# Nucleotide metabolism - Aquimarina rhodophyticola
KEGG pathway arho01232
Organism: Aquimarina rhodophyticola (Prokaryotes > Bacteria > Bacteroidota > Aquimarina)
Genes are placed on KEGG's reference pathway by orthology. The organism may not use every step.
Only part of this genome's gene assignments is listed here.
Class: Pathway map

[Reactions]
* dUTP => dUMP. dUTP + H2O <=> dUMP + Diphosphate (R02100, EC 3.6.1.23). Catalysed by dUTP diphosphatase: dut (ACE939_12915).
* IMP => Inosine. IMP + H2O <=> Inosine + Orthophosphate (R01126, EC 3.1.3.5). Catalysed by 5'/3'-nucleotidase: surE (ACE939_11675).
* AMP => Adenosine. AMP + H2O <=> Adenosine + Orthophosphate (R00183, EC 3.1.3.5). Catalysed by 5'/3'-nucleotidase: surE.
* N6-(1,2-Dicarboxyethyl)-AMP => AMP. N6-(1,2-Dicarboxyethyl)-AMP <=> Fumarate + AMP (R01083, EC 4.3.2.2). Catalysed by adenylosuccinate lyase: purB (ACE939_07600).
* Xanthosine 5'-phosphate => GMP. ATP + Xanthosine 5'-phosphate + Ammonia <=> AMP + Diphosphate + GMP (R01230, EC 6.3.5.2). Catalysed by GMP synthase (glutamine-hydrolysing): guaA (ACE939_02060).
* Xanthosine 5'-phosphate => GMP. ATP + Xanthosine 5'-phosphate + L-Glutamine + H2O <=> AMP + Diphosphate + GMP + L-Glutamate (R01231, EC 6.3.5.2). Catalysed by GMP synthase (glutamine-hydrolysing): guaA.
* UMP <=> UDP. ATP + UMP <=> ADP + UDP (R00158, EC 2.7.4.22). Catalysed by uridylate kinase: pyrH (ACE939_11495).
* GMP => Guanosine. GMP + H2O <=> Guanosine + Orthophosphate (R01227, EC 3.1.3.5). Catalysed by 5'/3'-nucleotidase: surE.
* dGMP => Deoxyguanosine. dGMP + H2O <=> Deoxyguanosine + Orthophosphate (R01968, EC 3.1.3.5). Catalysed by 5'/3'-nucleotidase: surE.
* Uracil => UMP. UMP + Diphosphate <=> Uracil + 5-Phospho-alpha-D-ribose 1-diphosphate (R00966, EC 2.4.2.9). Catalysed by uracil phosphoribosyltransferase: upp (ACE939_14340).
* UMP => Uridine. UMP + H2O <=> Uridine + Orthophosphate (R00963, EC 3.1.3.5). Catalysed by 5'/3'-nucleotidase: surE.
* Uridine => UMP. ATP + Uridine <=> ADP + UMP (R00964, EC 2.7.1.48). Catalysed by uridine kinase: udk (ACE939_08985).
* Uridine => UMP. GTP + Uridine <=> GDP + UMP (R00968, EC 2.7.1.48). Catalysed by uridine kinase: udk.
* CMP => Cytidine. CMP + H2O <=> Cytidine + Orthophosphate (R00511, EC 3.1.3.5). Catalysed by 5'/3'-nucleotidase: surE.
* Cytidine => CMP. ATP + Cytidine <=> ADP + CMP (R00513, EC 2.7.1.48). Catalysed by uridine kinase: udk.
* CMP <=> CDP. ATP + CMP <=> ADP + CDP (R00512, EC 2.7.4.25). Catalysed by CMP/dCMP kinase: cmk (ACE939_06085).
* Cytidine => CMP. GTP + Cytidine <=> GDP + CMP (R00517, EC 2.7.1.48). Catalysed by uridine kinase: udk.
* dUMP => Deoxyuridine. dUMP + H2O <=> Deoxyuridine + Orthophosphate (R02102, EC 3.1.3.5). Catalysed by 5'/3'-nucleotidase: surE.
* dCMP => Deoxycytidine. dCMP + H2O <=> Deoxycytidine + Orthophosphate (R01664, EC 3.1.3.5). Catalysed by 5'/3'-nucleotidase: surE.
* dCMP <=> dCDP. ATP + dCMP <=> ADP + dCDP (R01665, EC 2.7.4.25). Catalysed by CMP/dCMP kinase: cmk.
* dTMP => Thymidine. dTMP + H2O <=> Thymidine + Orthophosphate (R01569, EC 3.1.3.5). Catalysed by 5'/3'-nucleotidase: surE.
* Xanthosine 5'-phosphate => Xanthosine. Xanthosine 5'-phosphate + H2O <=> Xanthosine + Orthophosphate (R02719, EC 3.1.3.5). Catalysed by 5'/3'-nucleotidase: surE.
* 2'-Deoxyinosine 5'-phosphate => Deoxyinosine. 2'-Deoxyinosine 5'-phosphate + H2O <=> Deoxyinosine + Orthophosphate (R12958, EC 3.1.3.5). Catalysed by 5'/3'-nucleotidase: surE.
* dAMP => Deoxyadenosine. dAMP + H2O <=> Deoxyadenosine + Orthophosphate (R02088, EC 3.1.3.5). Catalysed by 5'/3'-nucleotidase: surE.

[Modules complete in this genome]
* Adenine ribonucleotide biosynthesis, IMP => ADP,ATP (M00049)
